One subsystem of 2702.151 (emmamglass/bacterialvaginosis_interactions), a genome-scale metabolic model of Gardnerella vaginalis: 8 reactions and 10 genes.
The model file names no subsystems; reactions are grouped by the subsystem or pathway that their identifiers have in BiGG, VMH, KEGG or MetaCyc, so a group may be only a fragment of its pathway.
Identifiers like pth:PTH_0951 are KEGG genes, often of other species, which seem to stand in for this genome's matching genes.

1. S-Adenosyl-L-Methionine:Cobalt-Precorrin-5B (C1)-Methyltransferase, EC 2.1.1.195
   Cobalt-precorrin 5B + S-Adenosyl-L-methionine <-> Cobalt-precorrin 6 + S-Adenosyl-homocysteine + H+  (cytosol)
   Genes: pth:PTH_0951 or fpra:CG447_11805 or fpa:FPR_29210

2. adenosylcobyric acid synthase (glutamine-hydrolysing), EC 6.3.5.10
   Adenosyl cobyrinate diamide + 4 H2O + 4 ATP + 4 L-Glutamine <-> Adenosylcobyric acid + 4 ADP + 4 Phosphate + 4 L-Glutamate + 4 H+  (cytosol)
   Genes: dho:Dia5BBH33_09520

3. Anaerobic Cobalt Chelatase, EC 4.99.1.3
   Co2+ + Sirohydrochlorin <-> Cobalt-precorrin 2 + 2 H+  (cytosol)
   Genes: kal:KALB_1452

4. alpha-ribazole 5-phosphate phosphatase, EC 3.1.3.73
   alpha-Ribazole 5'-phosphate + H2O -> alpha-Ribazole + Phosphate  (cytosol)
   Genes: cjk:jk0669

5. Coproporphyrinogen-Iii:S-Adenosyl-L-Methionine Oxidoreductase(Decarboxylating), EC 1.3.98.3, 1.3.99.22
   CoproporphyrinogenIII + 2 S-Adenosyl-L-methionine <-> ProtoporphyrinogenIX + 2 5'-Deoxyadenosine + 2 CO2 + 2 L-Methionine  (cytosol)
   Genes: dfo:Dform_00671

6. Protoporphyrinogen Oxidase, EC 1.3.3.4
   3 O2 + ProtoporphyrinogenIX <-> 3 H2O2 + Protoporphyrin  (cytosol)

7. Magnesium-protoporphyrin IX chelatase, EC 6.6.1.1
   Mg + Protoporphyrin + H2O + ATP <-> Mg-protoporphyrin IX + ADP + Phosphate + 3 H+  (cytosol)
   Genes: mka:MK0192 or ssan:NX02_18490

8. (S)-4-Amino-5-oxopentanoate 4,5-aminomutase, EC 5.4.3.8
   L-Glutamate1-semialdehyde <-> 5-Aminolevulinate  (cytosol)
   Genes: ckp:ckrop_1905

Genes: pth:PTH_0951, fpra:CG447_11805, fpa:FPR_29210, mka:MK0192, ssan:NX02_18490, dho:Dia5BBH33_09520, kal:KALB_1452, cjk:jk0669, dfo:Dform_00671, ckp:ckrop_1905

Subsystem: Porphyrin and chlorophyll metabolism